BL (cumbof/muODE): L-tyrosine degradation II
Organism: an organism or community that the file does not name
12 reactions and 3 genes.

reaction | equation | compartment | EC | gene rule | PMID
rxn11208_c0: methionine aminotransferase | L-Tyrosine + 4-methylthio 2-oxobutyrate <-> L-Methionine + p-hydroxyphenylpyruvate | cytosol | 2.6.1.1, 2.6.1.57, 2.6.1.5, 2.6.1.27 | CP001095_1_1471 or CP001095_1_2361 or CP001095_1_491 | -
rxn05108_c0: 2-keto-4-methylthiobutyrate transamination | L-Glutamate + 4-methylthio 2-oxobutyrate <-> 2-Oxoglutarate + L-Methionine | cytosol | 2.6.1.1, 2.6.1.57, 2.6.1.27 | CP001095_1_1471 or CP001095_1_2361 or CP001095_1_491 | -
rxn00260_c0: L-Aspartate:2-oxoglutarate aminotransferase | 2-Oxoglutarate + L-Aspartate <-> L-Glutamate + Oxaloacetate | cytosol | 2.6.1.1, 2.6.1.57, 2.6.1.27 | CP001095_1_1471 or CP001095_1_2361 or CP001095_1_491 | -
rxn00483_c0: L-Tryptophan:2-oxoglutarate aminotransferase | 2-Oxoglutarate + L-Tryptophan <-> L-Glutamate + Indolepyruvate | cytosol | 2.6.1.1, 2.6.1.57, 2.6.1.27 | CP001095_1_1471 or CP001095_1_2361 or CP001095_1_491 | -
rxn00493_c0: L-Phenylalanine:2-oxoglutarate aminotransferase | 2-Oxoglutarate + L-Phenylalanine <-> L-Glutamate + Phenylpyruvate | cytosol | 2.6.1.1, 2.6.1.57, 2.6.1.27 | CP001095_1_1471 or CP001095_1_2361 or CP001095_1_491 | -
rxn00527_c0: L-Tyrosine:2-oxoglutarate aminotransferase | 2-Oxoglutarate + L-Tyrosine <-> L-Glutamate + p-hydroxyphenylpyruvate | cytosol | 2.6.1.1, 2.6.1.57, 2.6.1.27 | CP001095_1_1471 or CP001095_1_2361 or CP001095_1_491 | -
rxn00647_c0: L-Cysteine:2-oxoglutarate aminotransferase | 2-Oxoglutarate + L-Cysteine <-> L-Glutamate + Mercaptopyruvate | cytosol | 2.6.1.1, 2.6.1.57, 2.6.1.27 | CP001095_1_1471 or CP001095_1_2361 or CP001095_1_491 | -
rxn01757_c0: L-Cysteate:2-oxoglutarate aminotransferase | 2-Oxoglutarate + L-Cysteate <-> L-Glutamate + 3-Sulfopyruvate | cytosol | 2.6.1.1, 2.6.1.57, 2.6.1.27 | CP001095_1_1471 or CP001095_1_2361 or CP001095_1_491 | -
rxn01906_c0: 3-Sulfino-L-alanine:2-oxoglutarate aminotransferase | 2-Oxoglutarate + 3-Sulfinoalanine <-> L-Glutamate + 3-Sulfinopyruvate | cytosol | 2.6.1.1, 2.6.1.57, 2.6.1.27 | CP001095_1_1471 or CP001095_1_2361 or CP001095_1_491 | -
rxn01947_c0: 5-Hydroxy-L-tryptophan:2-oxoglutarate aminotransferase | 2-Oxoglutarate + 5-Hydroxy-L-tryptophan <-> L-Glutamate + 5-Hydroxyindolepyruvate | cytosol | 2.6.1.1, 2.6.1.57, 2.6.1.27 | CP001095_1_1471 or CP001095_1_2361 or CP001095_1_491 | -
rxn15507_c0: L-erythro-4-Hydroxyglutamate:2-oxoglutarate aminotransferase | 2-Oxoglutarate + (2S,4R)-2-amino-4-hydroxypentanedioate <-> L-Glutamate + (2R)-2-hydroxy-4-oxopentanedioate | cytosol | 2.6.1.1, 2.6.1.57, 2.6.1.27 | CP001095_1_1471 or CP001095_1_2361 or CP001095_1_491 | -
rxn01270_c0: L-arogenate:2-oxoglutarate aminotransferase | Oxaloacetate + Pretyrosine <-> L-Aspartate + Prephenate | cytosol | 2.6.1.1, 2.6.1.57, 2.6.1.27 | CP001095_1_1471 or CP001095_1_2361 or CP001095_1_491 | -

Genes: CP001095_1_1471, CP001095_1_2361, CP001095_1_491